adenosylcobinamide-GDP biosynthesis from cobyrinate a,c-diamide in an organism or community that the file does not name
Subsystem of B_producta (DriesClose/Validation-PaRMMoSaHN), a genome-scale metabolic model of an organism or community that the file does not name. It holds 3 reactions and 2 genes.

1. adenosylcobyric acid synthase (glutamine-hydrolysing), EC 6.3.5.10
   4 H2O + 4 ATP + 4 L-Glutamine + Adenosyl cobyrinate diamide => 4 Phosphate + 4 H+ + 4 ADP + 4 L-Glutamate + Adenosylcobyric acid  (cytosol)
   Genes: OCPOBL_11980

2. adenosylcobyric acid:(R)-1-aminopropan-2-yl phosphate ligase, EC 6.3.1.10
   ATP + Adenosylcobyric acid + (R)-1-Aminopropan-2-yl phosphate => Phosphate + H+ + ADP + Adenosyl cobinamide phosphate  (cytosol)
   Genes: OCPOBL_05685

3. adenosylcobyric acid:(R)-1-aminopropan-2-ol ligase (ADP-forming), EC 6.3.1.10
   ATP + 1-Aminopropan-2-ol + Adenosylcobyric acid => Phosphate + H+ + ADP + Adenosyl cobinamide  (cytosol)
   Genes: OCPOBL_05685